Path2Models BMID000000140764: Fructose and mannose metabolism
Organism: Thermosipho africanus (strain TCF52B)
15 reactions and 28 genes.
The model assigns no subsystems; reactions are grouped by the KEGG pathway of their KEGG reaction, so a group may be only a fragment of its pathway. Arrows are two-way because the pipeline did not curate directions.

- D-fructofuranose 1,6-bisphosphate(4-) <=> D-glyceraldehyde 3-phosphate + glycerone phosphate in the intracellular. D-fructose-1,6-bisphosphate D-glyceraldehyde-3-phosphate-lyase (glycerone-phosphate-forming) (EC 4.1.2.13), encoded by THA_1613 or MetaCyc_GJOH_1651_MONOMER. KEGG R01068, R01070.
- glycerone phosphate <=> D-glyceraldehyde 3-phosphate in the intracellular. D-glyceraldehyde-3-phosphate aldose-ketose-isomerase (EC 5.3.1.1), encoded by THA_1605 or MetaCyc_GJOH_1643_MONOMER. KEGG R01015.
- D-glyceraldehyde + glycerone phosphate <=> D-fructofuranose 1-phosphate(2-) in the intracellular. D-Fructose 1-phosphate D-glyceraldehyde-3-phosphate-lyase (EC 4.1.2.13), encoded by THA_1613. KEGG R02568.
- H(+) + D-fructofuranose 1,6-bisphosphate(4-) + ADP <=> ATP + D-fructofuranose 1-phosphate(2-) in the intracellular. ATP:D-fructose-1-phosphate 6-phosphotransferase (EC 2.7.1.56), encoded by THA_916 or MetaCyc_GJOH_132_MONOMER. KEGG R02071.
- (S)-lactaldehyde + glycerone phosphate <=> L-fuculose 1-phosphate(2-) in the intracellular. L-Fuculose-1-phosphate lactaldehyde-lyase (EC 4.1.2.17), encoded by THA_156 or MetaCyc_GJOH_161_MONOMER. KEGG R02262.
- H(+) + D-fructofuranose 1,6-bisphosphate(4-) + ADP <=> ATP + beta-D-fructofuranose 6-phosphate(2-) in the intracellular. ATP:D-fructose-6-phosphate 1-phosphotransferase (EC 2.7.1.11), encoded by THA_129 or THA_1802 or THA_196 or THA_927 or THA_1123 or MetaCyc_GJOH_201_MONOMER or MetaCyc_GJOH_953_MONOMER or MetaCyc_GJOH_1841_MONOMER. KEGG R00756, R04779.
- H2O + D-fructofuranose 1,6-bisphosphate(4-) <=> beta-D-fructofuranose 6-phosphate(2-) + phosphate in the intracellular. D-Fructose-1,6-bisphosphate 1-phosphohydrolase (EC 3.1.3.11), encoded by THA_1123 or THA_129 or THA_1802 or THA_196 or THA_927 or MetaCyc_GJOH_1154_MONOMER. KEGG R00762, R04780.
- H(+) + ADP + beta-D-fructofuranose 6-phosphate(2-) <=> beta-D-fructofuranose + ATP in the intracellular. ATP:D-fructose 6-phosphotransferase (EC 2.7.1.1, 2.7.1.4), encoded by THA_1342 or MetaCyc_GJOH_1376_MONOMER. KEGG R00760, R00867.
- beta-D-fructofuranose 6-phosphate(2-) <=> D-mannopyranose 6-phosphate(2-) in the intracellular. D-mannose-6-phosphate aldose-ketose-isomerase (EC 5.3.1.8), encoded by THA_1868 or MetaCyc_GJOH_1908_MONOMER. KEGG R00772, R01819.
- alpha-D-mannose 1-phosphate(2-) <=> D-mannopyranose 6-phosphate(2-) in the intracellular. D-mannose 6-phosphate 1,6-phosphomutase (EC 5.4.2.8), encoded by THA_1027 or THA_1406 or MetaCyc_GJOH_1058_MONOMER or MetaCyc_GJOH_1440_MONOMER. KEGG R01818.
- H(+) + D-fructofuranose 1,6-bisphosphate(4-) + phosphate <=> diphosphate(3-) + beta-D-fructofuranose 6-phosphate(2-) in the intracellular. diphosphate:D-fructose-6-phosphate 1-phosphotransferase (EC 2.7.1.90), encoded by THA_1123 or THA_129 or THA_1802 or THA_196 or THA_927 or MetaCyc_GJOH_201_MONOMER or MetaCyc_GJOH_953_MONOMER or MetaCyc_GJOH_1841_MONOMER. KEGG R00764, R02073.
- H(+) + GTP + alpha-D-mannose 1-phosphate(2-) <=> diphosphate(3-) + GDP-alpha-D-mannose in the intracellular. GTP:alpha-D-mannose-1-phosphate guanylyltransferase (EC 2.7.7.13), encoded by THA_896 or MetaCyc_GJOH_922_MONOMER. KEGG R00885.
- H(+) + GDP-alpha-D-mannose + phosphate <=> H(+) + GDP(2-) + alpha-D-mannose 1-phosphate(2-) in the intracellular. GDP:D-mannose-1-phosphate guanylyltransferase (EC 2.7.7.22), encoded by THA_896 or MetaCyc_GJOH_922_MONOMER. KEGG R00883.
- H(+) + NADPH + L-sorbose 1-phosphate <=> D-glucitol 6-phosphate + NADP(+) in the intracellular. R03234 (EC 1.1.1.-), encoded by THA_928. KEGG R03234.
- L-rhamnofuranose <=> L-rhamnopyranose in the intracellular. R02438, no gene assigned. KEGG R02438.

Genes: THA_1613, MetaCyc_GJOH_1651_MONOMER, THA_1605, MetaCyc_GJOH_1643_MONOMER, THA_129, THA_1802, THA_196, THA_927, THA_1123, MetaCyc_GJOH_201_MONOMER, MetaCyc_GJOH_953_MONOMER, MetaCyc_GJOH_1841_MONOMER, MetaCyc_GJOH_1154_MONOMER, THA_1342, MetaCyc_GJOH_1376_MONOMER, THA_1868, MetaCyc_GJOH_1908_MONOMER, THA_1027, THA_1406, MetaCyc_GJOH_1058_MONOMER, MetaCyc_GJOH_1440_MONOMER, THA_896, MetaCyc_GJOH_922_MONOMER, THA_916, MetaCyc_GJOH_132_MONOMER, THA_156, MetaCyc_GJOH_161_MONOMER, THA_928